Vibrio vulnificus YJ016 SEED model (ModelSEED/ProjectNotebooks): Valine degradation
Organism: Vibrio vulnificus YJ016
8 reactions and 10 genes.

reaction | equation | compartment | EC | gene rule | PMID
rxn01924: 2-Methylpropanoyl-CoA:(acceptor) 2,3-oxidoreductase | FAD + Isobutyryl-CoA <-> FADH2 + Methacrylyl-CoA | cytosol | 1.3.99.3 | peg.5626 | -
rxn02949: (S)-3-Hydroxyisobutyryl-CoA hydro-lyase | H2O + Methacrylyl-CoA <-> (S)-3-Hydroxyisobutyryl-CoA | cytosol | 4.2.1.17 | peg.2508 or peg.4366 or peg.98 | -
rxn03433: (S)-3-Hydroxyisobutyryl-CoA hydrolase | H2O + (S)-3-Hydroxyisobutyryl-CoA -> CoA + H+ + 3-Hydroxyisobutyrate | cytosol | 3.1.2.4 | peg.4367 | -
rxn01480: 3-Hydroxy-2-methylpropanoate:NAD+ oxidoreductase | NAD + 3-Hydroxyisobutyrate <-> NADH + H+ + 3-Oxo-2-methylpropanoate | cytosol | 1.1.1.31 | peg.2508 or peg.5416 or peg.98 | -
rxn00671: 2-Methyl-3-oxopropanoate:NAD+ oxidoreductase (CoA-propanoylating) | NAD + CoA + 3-Oxo-2-methylpropanoate <-> NADH + CO2 + Propionyl-CoA | cytosol | 1.2.1.27 | peg.5227 | -
rxn01925: 2-methylpropanoyl-CoA:enzyme N6-(dihydrolipoyl)lysine | Dihydrolipoamide + Isobutyryl-CoA <-> CoA + S-(2-Methylpropionyl)-dihydrolipoamide | cytosol | 2.3.1.168 | peg.4350 | -
rxn07431 | Lipoamide + 2-Methyl-1-hydroxypropyl-TPP <-> TPP + S-(2-Methylpropionyl)-dihydrolipoamide | cytosol | 1.2.4.4 | peg.4348 and peg.4349 | -
rxn07430 | TPP + H+ + 3-Methyl-2-oxobutanoate -> CO2 + 2-Methyl-1-hydroxypropyl-TPP | cytosol | 1.2.4.4 | peg.4348 and peg.4349 | -